# Cardiolipin Biosynthesis CL(18:1(8Z)/18:2(9Z,12Z)/18:2(9Z,12Z)/16:1(8Z)) (SMP0213827)

Organism: Homo sapiens
Category: Metabolite Pathway / Metabolic

## Summary
Cardiolipin (CL) is an important component of the inner mitochondrial membrane where it constitutes about 20% of the total lipid composition. It is essential for the optimal function of numerous enzymes that are involved in mitochondrial energy metabolism (Wikipedia). Cardiolipin biosynthesis occurs mainly in the mitochondria, but there also exists an alternative synthesis route for CDP-diacylglycerol that takes place in the endoplasmic reticulum. This second route may supplement this pathway. All membrane-localized enzymes are coloured dark green in the image. First, dihydroxyacetone phosphate (or glycerone phosphate) from glycolysis is used by the cytosolic enzyme glycerol-3-phosphate dehydrogenase [NAD(+)] to synthesize sn-glycerol 3-phosphate. Second, the mitochondrial outer membrane enzyme glycerol-3-phosphate acyltransferase esterifies an acyl-group to the sn-1 position of sn-glycerol 3-phosphate to form 1-acyl-sn-glycerol 3-phosphate (lysophosphatidic acid or LPA). Third, the enzyme 1-acyl-sn-glycerol-3-phosphate acyltransferase converts LPA into phosphatidic acid (PA or 1,2-diacyl-sn-glycerol 3-phosphate) by esterifying an acyl-group to the sn-2 position of the glycerol backbone. PA is then transferred to the inner mitochondrial membrane to continue cardiolipin synthesis. Fourth, magnesium-dependent phosphatidate cytidylyltransferase catalyzes the conversion of PA into CDP-diacylglycerol. Fifth, CDP-diacylglycerol--glycerol-3-phosphate 3-phosphatidyltransferase synthesizes phosphatidylglycerophosphate (PGP). Sixth, phosphatidylglycerophosphatase and protein-tyrosine phosphatase dephosphorylates PGP to form phosphatidylglycerol (PG). Last, cardiolipin synthase catalyzes the synthesis of cardiolipin by transferring a phosphatidyl group from a second CDP-diacylglycerol to PG. It requires a divalent metal cation cofactor.

## Reactions among these elements
1. Dihydroxyacetone phosphate + NADH => Glycerol 3-phosphate + NAD; catalysed by Glycerol-3-phosphate dehydrogenase [NAD(+)], cytoplasmic (GPD1)

## Proteins
Glycerol-3-phosphate dehydrogenase [NAD(+)], cytoplasmic (GPD1, P21695); 1-Acyl-sn-glycerol-3-phosphate acyltransferase epsilon (AGPAT5, Q9NUQ2); Phosphatidate cytidylyltransferase 2 (CDS2, O95674); CDP-diacylglycerol--glycerol-3-phosphate 3-phosphatidyltransferase, mitochondrial (PGS1, Q32NB8); Phosphatidylglycerophosphatase and protein-tyrosine phosphatase 1 (PTPMT1, Q8WUK0); Glycerol-3-phosphate acyltransferase

## Genes in the diagram
GPAM

## Metabolites
Coenzyme A; Cytidine monophosphate; Cytidine triphosphate; Dihydroxyacetone phosphate; Glycerol 3-phosphate; Hydrogen Ion; Linoleoyl-CoA; NAD; NADH; PG(16:0/16:0); Phosphate; Pyrophosphate; Water

## References
PMID 16678169, PMID 21173190, PMID 22409430, PMID 18238778, PMID 24549054, PMID 7772607, PMID 14702039, PMID 17974005